3,4,6-trichlorocatechol degradation in an organism or community that the file does not name
Subsystem of GCA_000018045.1 (dienerlab/2026_strain_course), a genome-scale metabolic model of an organism or community that the file does not name. It holds 13 reactions and 9 genes.

1. 4-Carboxymethylenebut-2-en-4-olide lactonohydrolase (rxn02747_c0), EC 3.1.1.45
   H2O + 4-Carboxymethylenebut-2-en-4-olide => H+ + Maleylacetate  (cytosol)
   Genes: CP000822_1_141
   KEGG R03893; MetaNetX MNXR108508

2. 3-oxoadipate:NAD+ oxidoreductase (rxn02141_c0), EC 1.3.1.32
   H+ + NADH + Maleylacetate => NAD + 3-Oxoadipate  (cytosol)
   Genes: CP000822_1_1206 or CP000822_1_1231 or CP000822_1_1289 or CP000822_1_2136 or CP000822_1_3325 or CP000822_1_3338 or CP000822_1_3857 or CP000822_1_4186
   KEGG R02988; MetaNetX MNXR107871

3. 3-oxoadipate:NADP+ oxidoreductase (rxn02142_c0), EC 1.3.1.32
   H+ + NADPH + Maleylacetate => NADP + 3-Oxoadipate  (cytosol)
   Genes: CP000822_1_1206 or CP000822_1_1231 or CP000822_1_1289 or CP000822_1_2136 or CP000822_1_3325 or CP000822_1_3338 or CP000822_1_3857 or CP000822_1_4186
   KEGG R02989; MetaNetX MNXR107872

4. 5-fluoromuconolactone lactonohydrolase (rxn07908_c0), EC 3.1.1.45
   H2O + 5-Fluoromuconolactone <=> 2 H+ + Maleylacetate + F-  (cytosol)
   Genes: CP000822_1_141
   KEGG R08120; MetaNetX MNXR111699

5. 4-fluoromuconolactone lactonohydrolase (rxn07909_c0), EC 3.1.1.45
   H2O + 4-Fluoromuconolactone <=> 2 H+ + Maleylacetate + F-  (cytosol)
   Genes: CP000822_1_141
   KEGG R08121; MetaNetX MNXR111700

6. Protoanemonin lactonohydrolase (rxn03800_c0), EC 3.1.1.45
   H2O + Protoanemonin => H+ + cis-Acetylacrylate  (cytosol)
   Genes: CP000822_1_141
   KEGG R05510; MetaNetX MNXR109646

7. rxn03801 (rxn03801_c0), EC 3.1.1.45
   H2O + cis-2-Chlorodienelactone => H+ + 2-Chloromaleylacetate  (cytosol)
   Genes: CP000822_1_141
   KEGG R05511; MetaNetX MNXR109647

8. 4-carboxymethylenebut-2-en-4-olide lactonohydrolase (rxn04650_c0), EC 3.1.1.45
   H2O + 2,5-Dichloro-carboxymethylenebut-2-en-4-olide => H+ + 2,5-Dichloro-4-oxohex-2-enedioate  (cytosol)
   Genes: CP000822_1_141
   KEGG R06835; MetaNetX MNXR110580

9. 4-carboxymethylenebut-2-en-4-olide lactonohydrolase (rxn04653_c0), EC 3.1.1.45
   H2O + trans-4-Carboxymethylenebut-2-en-4-olide => H+ + Maleylacetate  (cytosol)
   Genes: CP000822_1_141
   KEGG R06838; MetaNetX MNXR110582

10. 2,3,5-trichlorodienelactone lactonohydrolase (rxn15998_c0), EC 3.1.1.45
   H2O + 2,3,5-Trichlorodienelactone => H+ + 2,3,5-Trichloromaleylacetate  (cytosol)
   Genes: CP000822_1_141

11. dienelactone hydrolase (rxn16082_c0), EC 3.1.1.45
   H2O + 3-Chloro-2-methyldienelactone => H+ + 3-Chloro-2-methylmaleylacetate  (cytosol)
   Genes: CP000822_1_141

12. dienelactone hydrolase (rxn16084_c0), EC 3.1.1.45
   H2O + 2-Chloro-5-methyl-cis-dienelactone => H+ + 2-Chloro-5-methylmaleylacetate  (cytosol)
   Genes: CP000822_1_141

13. maleylacetate reductase (rxn16086_c0), EC 1.3.1.32
   H+ + NADH + 5-Methylmaleylacetate => NAD + 2-Methyl-3-oxoadipate  (cytosol)
   Genes: CP000822_1_1206 or CP000822_1_1231 or CP000822_1_1289 or CP000822_1_2136 or CP000822_1_3325 or CP000822_1_3338 or CP000822_1_3857 or CP000822_1_4186